Arachidonic acid metabolism in Natranaerobius thermophilus (strain ATCC BAA-1301 / DSM 18059 / JW/NM-WN-LF)
Subsystem of Path2Models BMID000000140598, a genome-scale metabolic model of Natranaerobius thermophilus (strain ATCC BAA-1301 / DSM 18059 / JW/NM-WN-LF). It holds 2 reactions and 3 genes.
The model assigns no subsystems; reactions are grouped by the KEGG pathway of their KEGG reaction, so a group may be only a fragment of its pathway. Arrows are two-way because the pipeline did not curate directions.

1. (5-Glutamyl)-peptide:amino-acid 5-glutamyltransferase, EC 2.3.2.2
   H(+) + an L-amino acid + leukotriene C4 <-> 5-L-glutamyl amino acid + leukotriene D4  (intracellular)
   Genes: Nther_2809 or MetaCyc_GHRL_2870_MONOMER
   KEGG R03867

2. R05055, EC 2.3.2.-, 2.3.2.2, 3.4.13.19, 3.4.14.6
   H2O + leukotriene D4 <-> leukotriene E4(1-) + glycine  (intracellular)
   Genes: MetaCyc_GHRL_1514_MONOMER
   KEGG R05055

Genes: Nther_2809, MetaCyc_GHRL_2870_MONOMER, MetaCyc_GHRL_1514_MONOMER